One carbon pool by folate in an organism or community that the file does not name
Subsystem of photoautotrophy (WiFuchs/cvmax), a genome-scale metabolic model of an organism or community that the file does not name. It holds 10 reactions and 7 genes.
The model file names no subsystems; reactions are grouped by the subsystem or pathway that their identifiers have in BiGG, VMH, KEGG or MetaCyc, so a group may be only a fragment of its pathway.

reaction | equation | compartment | EC | gene rule | PMID
Dihydrofolate reductase (NAD+) | 7,8-Dihydrofolate + H+ + NADH => NAD+ + 5,6,7,8-Tetrahydrofolate | cytoplasm | 1.5.1.3 | maker_Scaffold_2594-augustus-gene-0.16 | -
5-Formiminotetrahydrofolate ammonia-lyase (cyclizing) | 5,10-Methenyltetrahydrofolate + Ammonium => 5-Formiminotetrahydrofolate + 3 H+ | cytoplasm | 4.3.1.4 | snap_masked_Scaffold_352-abinit-gene-0.78 | -
5-Formyltetrahydrofolate cyclo-ligase (ADP-forming) | 5-Formyltetrahydrofolate + ATP + H+ => ADP + 5,10-Methenyltetrahydrofolate + Phosphate | mitochondrion | 6.3.3.2 | maker_Scaffold_1512-augustus-gene-0.95 | -
5,10-Methenyltetrahydrofolate aminomethyltransferase | 5-Formyltetrahydrofolate + 2 H+ => H2O + 5,10-Methenyltetrahydrofolate | mitochondrion | 2.1.2.10 | maker_Scaffold_801-augustus-gene-0.50 | -
5-methyltetrahydrofolate:NAD+ oxidoreductase | H+ + 5,10-Methylenetetrahydrofolate + NADH => 5-Methyltetrahydrofolate + NAD+ | mitochondrion | 1.5.1.20 | maker_Scaffold_127-snap-gene-0.88 | -
5-Methyltetrahydrofolate:L-homocysteine S-methyltransferase | 5-Methyltetrahydrofolate + L-Homocysteine <=> L-Methionine + 5,6,7,8-Tetrahydrofolate | mitochondrion | 2.1.1.13 | maker_Scaffold_1215-snap-gene-0.6 | -
N2-Formyl-N1-(5-phospho-D-ribosyl)glycinamide formyltransferase, mitochondria | N2-Formyl-N1-(5-phospho-D-ribosyl)glycinamide + 3 H+ + 5,6,7,8-Tetrahydrofolate => N1-(5-Phospho-D-ribosyl)glycinamide + H2O + 5,10-Methenyltetrahydrofolate | mitochondrion | 2.1.2.2 | maker_Scaffold_266-augustus-gene-0.188 | -
10-Formyltetrahydrofolate:5'-phosphoribosylglycinamide formyltransferase, mitochondria | 10-Formyltetrahydrofolate + N1-(5-Phospho-D-ribosyl)glycinamide <=> N2-Formyl-N1-(5-phospho-D-ribosyl)glycinamide + H+ + 5,6,7,8-Tetrahydrofolate | mitochondrion | 2.1.2.2 | maker_Scaffold_266-augustus-gene-0.188 | -
N2-Formyl-N1-(5-phospho-D-ribosyl)glycinamide formyltransferase, chloroplast | N2-Formyl-N1-(5-phospho-D-ribosyl)glycinamide + 3 H+ + 5,6,7,8-Tetrahydrofolate => N1-(5-Phospho-D-ribosyl)glycinamide + H2O + 5,10-Methenyltetrahydrofolate | chloroplast | 2.1.2.2 | maker_Scaffold_266-augustus-gene-0.188 | -
10-Formyltetrahydrofolate:5'-phosphoribosylglycinamide formyltransferase, chloroplast | 10-Formyltetrahydrofolate + N1-(5-Phospho-D-ribosyl)glycinamide <=> N2-Formyl-N1-(5-phospho-D-ribosyl)glycinamide + H+ + 5,6,7,8-Tetrahydrofolate | chloroplast | 2.1.2.2 | maker_Scaffold_266-augustus-gene-0.188 | -